One subsystem of Lactobacillus brevis strain SF9B (Tjmoutinho/Lactobacillus), a genome-scale metabolic model of Levilactobacillus brevis: 5 reactions and 5 genes.
The model file names no subsystems; reactions are grouped by the subsystem or pathway that their identifiers have in BiGG, VMH, KEGG or MetaCyc, so a group may be only a fragment of its pathway.

1. Methylthioadenosine methylthioribohydrolase, EC 3.2.2.16, 3.2.2.9
   H2O + 5-Methylthioadenosine ⇌ Adenine + 5-Methylthio-D-ribose  (cytosol)
   Genes: 1580_._169_._peg_._2154 and 1580_._169_._peg_._2154

2. S-Adenosyl-L-homocysteine homocysteinylribohydrolase, EC 3.2.2.9
   H2O + S-Adenosyl-homocysteine ⇌ Adenine + S-Ribosylhomocysteine  (cytosol)
   Genes: 1580_._169_._peg_._2154 and 1580_._169_._peg_._2154

3. ATP:L-methionine S-adenosyltransferase, EC 2.5.1.6
   H2O + ATP + L-Methionine → Phosphate + PPi + S-Adenosyl-L-methionine + H+  (cytosol)
   Genes: 1580_._169_._peg_._1706

4. 3-Mercaptolactate:NAD+ oxidoreductase, EC 1.1.1.27
   NAD + 3-Mercaptolactate ⇌ NADH + H+ + Mercaptopyruvate  (cytosol)
   Genes: 1580_._169_._peg_._1969 or 1580_._169_._peg_._2187

5. S-Adenosyl-L-homocysteine hydrolase, EC 3.3.1.1
   H2O + S-Adenosyl-homocysteine ⇌ Homocysteine + Adenosine  (cytosol)
   Genes: 1580_._169_._peg_._1394

Genes: 1580_._169_._peg_._2154, 1580_._169_._peg_._1706, 1580_._169_._peg_._1969, 1580_._169_._peg_._2187, 1580_._169_._peg_._1394

Subsystem: Cysteine and methionine metabolism